A KEGG organism pathway
Organism: Burkholderia sp. PAMC 26561 (Prokaryotes > Bacteria > Betaproteobacteria > Burkholderia)
Projected from a reference pathway through KEGG orthologs, so not all of it need apply to this organism.

Reaction sequence 1 (genes listed for only part of it)
1) Pyruvate => (R)-2-Methylmalate. Reaction R07399. No gene is listed for this step.
2) (R)-2-Methylmalate <=> 2-Methylmaleate. (R)-2-Methylmalate <=> 2-Methylmaleate + H2O (R03896, EC 4.2.1.35). Catalysed by 3-isopropylmalate/(R)-2-methylmalate dehydratase large subunit: AXG89_12930, AXG89_12980, AXG89_16325, AXG89_19235, AXG89_20025; 3-isopropylmalate/(R)-2-methylmalate dehydratase small subunit: AXG89_12935, AXG89_12985, AXG89_19230, AXG89_20035, AXG89_34245.
3) 2-Methylmaleate <=> D-erythro-3-Methylmalate. 2-Methylmaleate + H2O <=> D-erythro-3-Methylmalate (R03898, EC 4.2.1.35). Catalysed by 3-isopropylmalate/(R)-2-methylmalate dehydratase large subunit: AXG89_12930, AXG89_12980, AXG89_16325, AXG89_19235, AXG89_20025; 3-isopropylmalate/(R)-2-methylmalate dehydratase small subunit: AXG89_12935, AXG89_12985, AXG89_19230, AXG89_20035, AXG89_34245.
4) D-erythro-3-Methylmalate <=> 2-Oxobutanoate. 2-Oxobutanoate + CO2 + NADH + H+ <=> D-erythro-3-Methylmalate + NAD+ (R00994, EC 1.1.1.85). Catalysed by 3-isopropylmalate dehydrogenase: AXG89_16320, AXG89_20040, AXG89_31375, AXG89_34240.

Further reactions
Pyruvate => (S)-2-Acetolactate. (S)-2-Acetolactate + CO2 <=> 2 Pyruvate (R00226, EC 2.2.1.6). Catalysed by acetolactate synthase I/II/III large subunit: AXG89_00380, AXG89_05485, AXG89_31235, AXG89_41270; acetolactate synthase I/III small subunit: AXG89_00375.
Itaconate <=> Itaconyl-CoA. ATP + Itaconate + CoA <=> ADP + Orthophosphate + Itaconyl-CoA (R02404, EC 6.2.1.5). Catalysed by succinyl-CoA synthetase alpha subunit: AXG89_08890; succinyl-CoA synthetase beta subunit: sucC (AXG89_08885).
Itaconyl-CoA <=> Itaconate. Succinyl-CoA + Itaconate <=> Succinate + Itaconyl-CoA (R02407, EC 2.8.3.-). Catalysed by itaconate CoA-transferase: AXG89_23915, AXG89_28775; itaconate CoA-transferase: AXG89_23885, AXG89_28805.
(3S)-Citramalyl-CoA <=> Pyruvate. (3S)-Citramalyl-CoA <=> Acetyl-CoA + Pyruvate (R00237, EC 4.1.3.25). Catalysed by (S)-citramalyl-CoA lyase: AXG89_23905, AXG89_28785.
(3S)-Citramalyl-CoA <=> Itaconyl-CoA. (3S)-Citramalyl-CoA <=> Itaconyl-CoA + H2O (R02491, EC 4.2.1.56). Catalysed by itaconyl-CoA hydratase: AXG89_23910, AXG89_28780, AXG89_40395.
(S)-2-Methylmalate <=> (3S)-Citramalyl-CoA. Succinyl-CoA + (S)-2-Methylmalate <=> Succinate + (3S)-Citramalyl-CoA (R03154, EC 2.8.3.22). Catalysed by itaconate CoA-transferase: AXG89_23885, AXG89_28805.

Name of this pathway: C5-Branched dibasic acid metabolism - Burkholderia sp. PAMC 26561
KEGG pathway bum00660
Class: Metabolism > Carbohydrate metabolism
